Organism: Saccharomyces cerevisiae
Category: Metabolite Pathway / Metabolic

Summary
Phosphatidyl ethanolamine reacts with S-adenosylmethionine through a phosphatdylethanolamine N-methyltransferase resulting in the release of hydrogen ion and S-adenosylhomocysteine an a PE-NMe. The PE-NMe reacts with S'-adenosylmethionine through a phosphotidyl-N-methylethanolamine N-methyltransferase resulting in the release of hydrogen ion, s-adenosylhomocysteine and PE-NMe2. The PE-NMe2 reacts with s-adenosylmethionine through a phosphotidyl-N-methylethanolamine N-methyltransferase resuilting in the release of hydrogen ion, s-adenosylhomocysteine and PC

Proteins
Phosphatidyl-N-methylethanolamine N-methyltransferase (OPI3, P05375); Phosphatidylethanolamine N-methyltransferase (CHO2, P05374)

Metabolites
Hydrogen Ion; PC(10:0/16:0); PE(10:0/16:0); PE-NMe(10:0/16:0); PE-NMe2(10:0/16:0); S-Adenosylhomocysteine; S-Adenosylmethionine

Reactions
1. PE(10:0/16:0) + S-Adenosylmethionine => PE-NMe(10:0/16:0) + S-Adenosylhomocysteine + Hydrogen Ion; catalyst: Phosphatidylethanolamine N-methyltransferase (CHO2); EC 2.1.1.17
2. PE-NMe(10:0/16:0) + S-Adenosylmethionine => S-Adenosylhomocysteine + Hydrogen Ion + PE-NMe2(10:0/16:0); catalyst: Phosphatidyl-N-methylethanolamine N-methyltransferase (OPI3); EC 2.1.1.17,2.1.1.71
3. PE-NMe2(10:0/16:0) + S-Adenosylmethionine => S-Adenosylhomocysteine + PC(10:0/16:0) + Hydrogen Ion; catalyst: Phosphatidyl-N-methylethanolamine N-methyltransferase (OPI3)

References
PMID 20656373, PMID 11115895, PMID 16246068, PMID 2445736, PMID 8840504, PMID 8641269

Pathway: Phosphatidylcholine Biosynthesis PC(10:0/16:0) (SMP0002533, PW002803)